One subsystem of W292_S349.asm1 (Gibbons-Lab/2023_cdiff_venturelli), a genome-scale metabolic model of an organism or community that the file does not name: 15 reactions and 32 genes.
The model file names no subsystems; reactions are grouped by the subsystem or pathway that their identifiers have in BiGG, VMH, KEGG or MetaCyc, so a group may be only a fragment of its pathway.

1. Acetate kinase, EC 2.7.2.1, 2.7.2.15
   Acetate + ATP <=> Acetyl phosphate + ADP  (cytosol)
   Genes: W292_S349_k141_95_525

2. Acetyl-CoA synthetase, EC 6.2.1.1
   Acetate + ATP + CoA => Acetyl-CoA + AMP + Diphosphate  (cytosol)
   Genes: W292_S349_k141_99_123

3. Acetaldehyde dehydrogenase (acetylating), EC 1.2.1.10
   Acetaldehyde + CoA + NAD+ <=> Acetyl-CoA + H+ + NADH  (cytosol)
   Genes: W292_S349_k141_60_99 or W292_S349_k141_63_20 or W292_S349_k141_87_68 or W292_S349_k141_95_54

4. Succinyl-CoA:acetate CoA transferase, EC 2.8.3.18
   Acetate + Succinyl-CoA <=> Acetyl-CoA + Succinate  (cytosol)
   Genes: W292_S349_k141_67_385

5. Lactate racemase, EC 5.1.2.1
   L-Lactate <=> D-Lactate  (cytosol)
   Genes: W292_S349_k141_95_530

6. D-lactate dehydrogenase, EC 1.1.1.28
   D-Lactate + NAD+ <=> H+ + NADH + Pyruvate  (cytosol)
   Genes: W292_S349_k141_63_47

7. D3AIBT
   D-3-Amino-isobutanoate + Pyruvate <=> 2-Methyl-3-oxopropanoate + L-Alanine  (cytosol)

8. Pyruvate formate lyase, EC 2.3.1.54
   CoA + Pyruvate => Acetyl-CoA + Formate  (cytosol)
   Genes: W292_S349_k141_43_109 or W292_S349_k141_43_110 or W292_S349_k141_8_113 or W292_S349_k141_8_114 or W292_S349_k141_95_582

9. Sodium transport out via ABC system, EC 3.6.3.15, 3.6.3.7
   ATP [cytosol] + H2O [cytosol] + Sodium [cytosol] => ADP [cytosol] + H+ [cytosol] + Sodium [extracellular space] + Phosphate [cytosol]
   Genes: W292_S349_k141_60_316 or (W292_S349_k141_45_53 and W292_S349_k141_95_41 and W292_S349_k141_95_42 and W292_S349_k141_95_43 and W292_S349_k141_95_44 and W292_S349_k141_95_46 and W292_S349_k141_95_47)

10. Oxaloacetate decarboxylase, EC 1.1.1.38, 1.1.1.40, 4.1.1.3
   H+ + Oxaloacetate => CO2 + Pyruvate  (cytosol)
   Genes: W292_S349_k141_50_30

11. PANO
   H2O + Methylglyoxal + NAD+ => 2 H+ + NADH + Pyruvate  (cytosol)
   Genes: W292_S349_k141_99_134

12. Alcohol dehydrogenase  reverse rxn  acetaldehyde   ethanol, EC 1.1.1.1, 1.1.1.71
   Acetaldehyde + H+ + NADH <=> Ethanol + NAD+  (cytosol)
   Genes: W292_S349_k141_80_5

13. Alcohol dehydrogenase (ethanol), EC 1.1.1.1, 1.1.1.71
   Ethanol + NAD+ <=> Acetaldehyde + H+ + NADH  (cytosol)
   Genes: W292_S349_k141_63_20 or W292_S349_k141_95_187 or W292_S349_k141_95_54 or W292_S349_k141_95_86

14. MLG
   Reduced glutathione + H+ + Methylglyoxal => S-lactoyl-glutathione  (cytosol)
   Genes: W292_S349_k141_60_67 or W292_S349_k141_63_87 or W292_S349_k141_8_207 or W292_S349_k141_95_566

15. SLGH
   H2O + S-lactoyl-glutathione => Reduced glutathione + 2 H+ + D-Lactate  (cytosol)
   Genes: W292_S349_k141_59_43

Genes: W292_S349_k141_60_99, W292_S349_k141_63_20, W292_S349_k141_87_68, W292_S349_k141_95_54, W292_S349_k141_95_525, W292_S349_k141_99_123, W292_S349_k141_80_5, W292_S349_k141_95_187, W292_S349_k141_95_86, W292_S349_k141_63_47, W292_S349_k141_95_530, W292_S349_k141_60_67, W292_S349_k141_63_87, W292_S349_k141_8_207, W292_S349_k141_95_566, W292_S349_k141_60_316, W292_S349_k141_45_53, W292_S349_k141_95_41, W292_S349_k141_95_42, W292_S349_k141_95_43, W292_S349_k141_95_44, W292_S349_k141_95_46, W292_S349_k141_95_47, W292_S349_k141_50_30, W292_S349_k141_99_134, W292_S349_k141_43_109, W292_S349_k141_43_110, W292_S349_k141_8_113, W292_S349_k141_8_114, W292_S349_k141_95_582, W292_S349_k141_59_43, W292_S349_k141_67_385

Subsystem: Pyruvate metabolism